Fructose and mannose metabolism in Anaerotruncus colihominis
Subsystem of 169435.0 (lanl/friendlyNets), a genome-scale metabolic model of Anaerotruncus colihominis. It holds 6 reactions and 6 genes.
The model file names no subsystems; reactions are grouped by the subsystem or pathway that their identifiers have in BiGG, VMH, KEGG or MetaCyc, so a group may be only a fragment of its pathway.

reaction | equation | compartment | EC | gene rule | PMID
ATP:D-fructose-1-phosphate 6-phosphotransferase | ATP + D-fructose-1-phosphate -> ADP + H+ + D-fructose-1,6-bisphosphate | cytosol | 2.7.1.56 | NQ528_RS02645 or NQ528_RS12690 | -
D-Fructose 1-phosphate D-glyceraldehyde-3-phosphate-lyase | D-fructose-1-phosphate <-> D-Glyceraldehyde + Glycerone-phosphate | cytosol | 4.1.2.13 | fba | -
L-Rhamnose ketol-isomerase | L-Rhamnose <-> L-Rhamnulose | cytosol | 5.3.1.14 | NQ528_RS03175 | -
L-Rhamnose ketol-isomerase | beta-L-Rhamnose <-> L-Rhamnulose | cytosol | 5.3.1.14 | NQ528_RS03175 | -
L-Rhamnose ketol-isomerase | alpha-L-Rhamnose <-> L-Rhamnulose | cytosol | 5.3.1.14 | NQ528_RS03175 | -
D-Mannose 6-phosphate 1,6-phosphomutase | D-mannose-6-phosphate <-> D-Mannose1-phosphate | cytosol | 5.4.2.8 | NQ528_RS07795 or NQ528_RS12750 | -

Genes: NQ528_RS02645, NQ528_RS12690, fba, NQ528_RS03175, NQ528_RS07795, NQ528_RS12750